SRR9219941.asm1 (Gibbons-Lab/2021_microbiome_course_data): Inorganic polyphosphates metabolism
Organism: an organism or community that the file does not name
3 reactions and 2 genes.
The model file names no subsystems; reactions are grouped by the subsystem or pathway that their identifiers have in BiGG, VMH, KEGG or MetaCyc, so a group may be only a fragment of its pathway.

1. Inorganic diphosphatase (IDPh_1)
   H2O + Diphosphate → 2 Phosphate + H+  (cytosol)
   Genes: k141_79_44

2. Polyphosphate utilization  GDP dependent (PPK50_B)
   47 GDP + Polyphosphate 50 → 47 GTP + Inorganic triphosphate  (cytosol)
   Genes: k141_39_97

3. Polyphosphate kinase  PolyP synthesis (PPK50r)
   47 ATP + Inorganic triphosphate ⇌ 47 ADP + Polyphosphate 50  (cytosol)
   Genes: k141_39_97